One subsystem of Bacteroides sp. 20_3 (Tharos-ux/miscoto_tp), a genome-scale metabolic model of Parabacteroides sp. 20_3: 3 reactions and 14 genes.

1. b-galactosidase, EC 3.2.1.23
   H2O + Lactose → D-glucose + D-Galactose  (cytosol)
   Genes: (0000000.0.peg.1147 and 0000000.0.peg.2164 and 0000000.0.peg.3639) or (0000000.0.peg.120 and 0000000.0.peg.121) or 0000000.0.peg.1920 or 0000000.0.peg.2275 or 0000000.0.peg.2837 or 0000000.0.peg.3273 or (0000000.0.peg.4829 and 0000000.0.peg.4830) or 0000000.0.peg.98

2. galactokinase, EC 2.7.1.6
   ATP + D-Galactose → H+ + ADP + (2R,3R,4S,5R,6R)-3,4,5-trihydroxy-6-(hydroxymethyl)oxan-2-yl phosphate  (cytosol)
   Genes: 0000000.0.peg.1631

3. UDPglucose 4-epimerase, EC 5.1.3.2
   UDPglucose ⇌ UDP-D-galactose(2-)  (cytosol)
   Genes: 0000000.0.peg.3604

Genes: 0000000.0.peg.1631, 0000000.0.peg.1147, 0000000.0.peg.2164, 0000000.0.peg.3639, 0000000.0.peg.120, 0000000.0.peg.121, 0000000.0.peg.1920, 0000000.0.peg.2275, 0000000.0.peg.2837, 0000000.0.peg.3273, 0000000.0.peg.4829, 0000000.0.peg.4830, 0000000.0.peg.98, 0000000.0.peg.3604

Subsystem: Galactose metabolism